A KEGG organism pathway
Organism: Pseudomonas protegens Cab57 (Prokaryotes > Bacteria > other Gammaproteobacteria > Pseudomonas)
Derived from the reference map by orthology, which does not show that the pathway is active here.

Reactions
* Geranoyl-CoA => 3-(4-Methylpent-3-en-1-yl)pent-2-enedioyl-CoA. ATP + Geranoyl-CoA + HCO3- <=> ADP + Orthophosphate + 3-(4-Methylpent-3-en-1-yl)pent-2-enedioyl-CoA (R03494, EC 6.4.1.5). Catalysed by geranyl-CoA carboxylase alpha subunit: atuF (PPC_4296); geranyl-CoA carboxylase beta subunit: atuC (PPC_4293).
* 3-(4-Methylpent-3-en-1-yl)pent-2-enedioyl-CoA => 3-Hydroxy-3-(4-methylpent-3-en-1-yl)glutaryl-CoA. 3-Hydroxy-3-(4-methylpent-3-en-1-yl)glutaryl-CoA <=> 3-(4-Methylpent-3-en-1-yl)pent-2-enedioyl-CoA + H2O (R03493, EC 4.2.1.57). Catalysed by isohexenylglutaconyl-CoA hydratase: atuE (PPC_4295).
* 3-Hydroxy-3-(4-methylpent-3-en-1-yl)glutaryl-CoA => 7-Methyl-3-oxo-6-octenoyl-CoA. 3-Hydroxy-3-(4-methylpent-3-en-1-yl)glutaryl-CoA <=> 7-Methyl-3-oxo-6-octenoyl-CoA + Acetate (R08090, EC 4.1.3.4). Catalysed by hydroxymethylglutaryl-CoA lyase: PPC_4033.
* 7-Methyl-3-oxo-6-octenoyl-CoA => 5-Methylhex-4-enoyl-CoA. 7-Methyl-3-oxo-6-octenoyl-CoA + CoA <=> 5-Methylhex-4-enoyl-CoA + Acetyl-CoA (R08091, EC 2.3.1.16). Catalysed by acetyl-CoA acyltransferase: PPC_4440.
* (2E)-5-Methylhexa-2,4-dienoyl-CoA => 3-Hydroxy-5-methylhex-4-enoyl-CoA. (2E)-5-Methylhexa-2,4-dienoyl-CoA + H2O <=> 3-Hydroxy-5-methylhex-4-enoyl-CoA (R08093, EC 4.2.1.17). Catalysed by enoyl-CoA hydratase: PPC_3092; 3-hydroxyacyl-CoA dehydrogenase / enoyl-CoA hydratase / 3-hydroxybutyryl-CoA epimerase: PPC_1884; 3-hydroxyacyl-CoA dehydrogenase / enoyl-CoA hydratase / 3-hydroxybutyryl-CoA epimerase / enoyl-CoA isomerase: fadB (PPC_2011).
* 3-Hydroxy-5-methylhex-4-enoyl-CoA => 5-Methyl-3-oxo-4-hexenoyl-CoA. 3-Hydroxy-5-methylhex-4-enoyl-CoA + NAD+ <=> 5-Methyl-3-oxo-4-hexenoyl-CoA + NADH + H+ (R08094, EC 1.1.1.35). Catalysed by 3-hydroxyacyl-CoA dehydrogenase / enoyl-CoA hydratase / 3-hydroxybutyryl-CoA epimerase: PPC_1884; 3-hydroxyacyl-CoA dehydrogenase / enoyl-CoA hydratase / 3-hydroxybutyryl-CoA epimerase / enoyl-CoA isomerase: fadB.
* 5-Methyl-3-oxo-4-hexenoyl-CoA => 3-Methylcrotonyl-CoA. 5-Methyl-3-oxo-4-hexenoyl-CoA + CoA <=> 3-Methylcrotonyl-CoA + Acetyl-CoA (R08095, EC 2.3.1.16). Catalysed by acetyl-CoA acyltransferase: PPC_4440.
* cis-2-Methyl-5-isopropylhexa-2,5-dienoyl-CoA => 3-Hydroxy-2,6-dimethyl-5-methylene-heptanoyl-CoA. cis-2-Methyl-5-isopropylhexa-2,5-dienoyl-CoA + H2O <=> 3-Hydroxy-2,6-dimethyl-5-methylene-heptanoyl-CoA (R06411, EC 4.2.1.17). Catalysed by enoyl-CoA hydratase: PPC_3092; 3-hydroxyacyl-CoA dehydrogenase / enoyl-CoA hydratase / 3-hydroxybutyryl-CoA epimerase: PPC_1884; 3-hydroxyacyl-CoA dehydrogenase / enoyl-CoA hydratase / 3-hydroxybutyryl-CoA epimerase / enoyl-CoA isomerase: fadB.
* trans-2-Methyl-5-isopropylhexa-2,5-dienoyl-CoA => 3-Hydroxy-2,6-dimethyl-5-methylene-heptanoyl-CoA. trans-2-Methyl-5-isopropylhexa-2,5-dienoyl-CoA + H2O <=> 3-Hydroxy-2,6-dimethyl-5-methylene-heptanoyl-CoA (R06412, EC 4.2.1.17). Catalysed by enoyl-CoA hydratase: PPC_3092; 3-hydroxyacyl-CoA dehydrogenase / enoyl-CoA hydratase / 3-hydroxybutyryl-CoA epimerase: PPC_1884; 3-hydroxyacyl-CoA dehydrogenase / enoyl-CoA hydratase / 3-hydroxybutyryl-CoA epimerase / enoyl-CoA isomerase: fadB.
* Links (R)-(+)-Citronellal and Citronellate. (R)-(+)-Citronellal + NAD+ + H2O <=> Citronellate + NADH + H+ (R08087, EC 1.2.1.-). Catalysed by citronellol/citronellal dehydrogenase: PPC_4292.
* Citronellate => Citronellyl-CoA. Citronellate + CoA + ATP <=> Citronellyl-CoA + AMP + Diphosphate (R08088, EC 6.2.1.-). Catalysed by citronellyl-CoA synthetase: PPC_4454.
* Citronellyl-CoA => Geranoyl-CoA. Citronellyl-CoA + Acceptor <=> Geranoyl-CoA + Reduced acceptor (R08089, EC 1.3.99.-). Catalysed by citronellyl-CoA dehydrogenase: PPC_4294.
* Links (S)-(-)-Citronellal and Citronellate. (S)-(-)-Citronellal + NAD+ + H2O <=> Citronellate + NADH + H+ (R08096, EC 1.2.1.-). Catalysed by citronellol/citronellal dehydrogenase: PPC_4292.
* Links beta-Citronellol and (R)-(+)-Citronellal. beta-Citronellol + NAD+ <=> (R)-(+)-Citronellal + NADH + H+ (R10125, EC 1.1.1.-). Catalysed by citronellol/citronellal dehydrogenase: PPC_4292.
* Links (-)-Citronellol and (S)-(-)-Citronellal. (-)-Citronellol + NAD+ <=> (S)-(-)-Citronellal + NADH + H+ (R10126, EC 1.1.1.-). Catalysed by citronellol/citronellal dehydrogenase: PPC_4292.

This pathway is Pinene, camphor and geraniol degradation - Pseudomonas protegens Cab57.
KEGG pathway ppro00907
Class: Metabolism > Metabolism of terpenoids and polyketides
